model_modified (SysBioChalmers/EnzymeConstrained_humanModels): Beta oxidation of phytanic acid (peroxisomal)
Organism: Homo sapiens
21 reactions and 23 genes.

reaction | equation | compartment | EC | gene rule | PMID
HMR_3480 | AMP + phytanoyl-CoA + PPi <=> ATP + CoA + phytanic acid | cytosol | 6.2.1.24 | SLC27A2 | 11356164
HMR_3482 | AMP + phytanoyl-CoA + PPi <=> ATP + CoA + phytanic acid | peroxisome | 6.2.1.24 | SLC27A2 | 11356164, 10198260
HMR_3484 | AKG + O2 + phytanoyl-CoA => 2-hydroxyphytanoyl-CoA + CO2 + succinate | peroxisome | 1.14.11.18 | PHYH | 8954107, 16186124, 11555634
HMR_3486 | 2-hydroxyphytanoyl-CoA => 2(S)-pristanal + formyl-CoA | peroxisome | 4.1.-.- | HACL1 or KRTAP11-1 | 10468558, 9166898
HMR_3488 | 2(S)-pristanal + H2O + NAD+ => (2R,6S,10S)-pristanate + 2 H+ + NADH | peroxisome | 1.14.11.18 | PHYH | 9662422, 11356164
HMR_3489 | (2R,6S,10S)-pristanate + ATP + CoA <=> (2S)-pristanoyl-CoA + AMP + PPi | peroxisome | 6.2.1.3 | ACSL4 or ACSBG1 or ACOT2 or ACSL3 or ACSBG2 or SLC27A2 or ACSL1 or ACSL6 or ACOT4 or ACSL5 | 11356164
HMR_3491: Alpha-Methylacyl Coenzyme A Racemase | (2R)-pristanoyl-CoA <=> (2S)-pristanoyl-CoA | peroxisome | 5.1.99.4 | AMACR | 11060344, 11060359, 7649182
HMR_3498 | (2S)-pristanoyl-CoA + O2 => H2O2 + trans-2,3-dehydropristanoyl-CoA | peroxisome | 1.3.3.6 | ACOX3 or ACOX1 | 11356164, 9271077, 8387517, 8943006, 15599942
HMR_3501 | H2O + trans-2,3-dehydropristanoyl-CoA => 3-hydroxypristanoyl-CoA | peroxisome | 4.2.1.17 | HADHA or EHHADH or ECI1 or ECI2 | 11060359, 16385454, 8902629, 9089413
HMR_3503 | 3-hydroxypristanoyl-CoA + NAD+ => 3-ketopristanoyl-CoA + H+ + NADH | peroxisome | 1.1.1.35, 1.1.1.211 | ACAA1 or EHHADH or HSD17B4 | 11060359, 16385454, 8902629, 9089413
HMR_3505: 4, 8, 12-Trimethyltridecanoyl Coenzyme A:Propanoyl Coenzyme A C2-4, 8, 12-Trimethyltridecanoyltransferase | 3-ketopristanoyl-CoA + CoA => 4,8,12-trimethyltridecanoyl-CoA + propanoyl-CoA | peroxisome | 2.3.1.154 | ACAA1 or MYO5B | 10706581, 16685654
HMR_3506 | 4,8,12-trimethyltridecanoyl-CoA + O2 => (4R,8R,12R)-trimethyl-(2E)-tridecenoyl-CoA + H2O2 | peroxisome | 1.3.3.6 | ACOX3 or ACOX1 | 11356164, 9271077, 9469587
HMR_3508 | (4R,8R,12R)-trimethyl-(2E)-tridecenoyl-CoA + H2O => 3(R)-hydroxy-(4R,8R,12R)-trimethyl-tridecanoyl-CoA | peroxisome | 4.2.1.17 | HADHA or EHHADH or ECI1 or ECI2 | 11060359
HMR_3509 | 3(R)-hydroxy-(4R,8R,12R)-trimethyl-tridecanoyl-CoA + NAD+ => 3-oxo-(4R,8R,12R)-trimethyl-tridecanoyl-CoA + H+ + NADH | peroxisome | 1.1.1.35, 1.1.1.211 | ACAA1 or EHHADH or HSD17B4 | 11060359
HMR_3510 | 3-oxo-(4R,8R,12R)-trimethyl-tridecanoyl-CoA + CoA => (2R,6R,10R)-trimethyl-hendecanoyl-CoA + acetyl-CoA | peroxisome | 2.3.1.16 | ACAA1 or MYO5B | 11060359
HMR_3511 | (2R,6R,10R)-trimethyl-hendecanoyl-CoA => (2S,6R,10R)-trimethyl-hendecanoyl-CoA | peroxisome | 5.1.99.4 | AMACR | 11060359
HMR_3512 | (2S,6R,10R)-trimethyl-hendecanoyl-CoA + O2 => (2S,6R,10R)-trimethyl-(2E)-hendecenoyl-CoA + H2O2 | peroxisome | 1.3.3.6 | ACOX3 or ACOX1 | 11356164, 9271077
HMR_3513 | (2S,6R,10R)-trimethyl-(2E)-hendecenoyl-CoA + H2O => 3(R)-hydroxy-(2S,6R,10)-trimethyl-hendecanoyl-CoA | peroxisome | 4.2.1.17 | HADHA or EHHADH or ECI1 or ECI2 | 11060359
HMR_3514 | 3(R)-hydroxy-(2S,6R,10)-trimethyl-hendecanoyl-CoA + NAD+ => 3-oxo-(2S,6R,10R)-trimethyl-hendecanoyl-CoA + H+ + NADH | peroxisome | 1.1.1.35, 1.1.1.211 | ACAA1 or EHHADH or HSD17B4 | 11060359
HMR_3515 | 3-oxo-(2S,6R,10R)-trimethyl-hendecanoyl-CoA + CoA => 4(R),8-dimethyl-nonanoyl-CoA + propanoyl-CoA | peroxisome | 2.3.1.154 | ACAA1 or MYO5B | 11060359
HMR_3493 | (2R)-pristanoyl-CoA + AMP + PPi <=> ATP + CoA + pristanic acid | peroxisome | 6.2.1.- | SLC27A2 | 11356164, 10198260

Genes: SLC27A2, PHYH, HACL1, KRTAP11-1, ACSL4, ACSBG1, ACOT2, ACSL3, ACSBG2, ACSL1, ACSL6, ACOT4, ACSL5, AMACR, ACOX3, ACOX1, HADHA, EHHADH, ECI1, ECI2, ACAA1, HSD17B4, MYO5B